L_lactis_3A (DriesClose/Validation-PaRMMoSaHN): cell-surface glycoconjugate-linked phosphocholine biosynthesis
Organism: an organism or community that the file does not name
3 reactions and 1 gene.

reaction | equation | compartment | EC | gene rule | PMID
ATP:choline phosphotransferase | ATP + Choline -> H+ + ADP + Phosphocholine | cytosol | 2.7.1.32 | EABAIN_04065 | -
CTP:choline-phosphate cytidylyltransferase | CTP + Phosphocholine <-> PPi + CDPcholine | cytosol | 2.7.7.15 | - | -
CTP:choline-phosphate cytidylyltransferase | CTP + 2-Trimethylaminoethylphosphonate <-> PPi + CMP-2-trimethylaminoethylphosphonate | cytosol | 2.7.7.15 | - | -